One subsystem of Anaerotruncus colihominis DSM 17241 (cgj-tang/MAMBO_MCMC_run), a genome-scale metabolic model of Anaerotruncus colihominis DSM 17241: 4 reactions and 11 genes.
The model file names no subsystems; reactions are grouped by the subsystem or pathway that their identifiers have in BiGG, VMH, KEGG or MetaCyc, so a group may be only a fragment of its pathway.

1. glutamine synthetase, EC 6.3.1.2
   ATP + L-glutamate(1-) + Ammonium -> ADP + L-glutamine + H+ + phosphate  (cytosol)
   Genes: 445972.6.peg.1862 [g320] or 445972.6.peg.594 [g321] or 445972.6.peg.600 [g322]

2. L-Glutamate:NADP+ oxidoreductase (transaminating), EC 1.4.1.13
   2 L-glutamate(1-) + NADP+ <-> 2-Oxoglutarate + L-glutamine + H+ + NADPH  (cytosol)
   Genes: (0000000.0.peg.1026 [g326] and 0000000.0.peg.3386 [g327]) or (0000000.0.peg.1026 [g326] and 0000000.0.peg.598 [g328]) or (0000000.0.peg.3386 [g327] and 0000000.0.peg.461 [g329]) or (0000000.0.peg.461 [g329] and 0000000.0.peg.598 [g328])

3. glutamate dehydrogenase (NADP), EC 1.4.1.4
   L-glutamate(1-) + H2O + NADP+ <-> 2-Oxoglutarate + H+ + NADPH + Ammonium  (cytosol)
   Genes: 445972.6.peg.2668 [g325]

4. glutamate synthase (NADPH), EC 1.4.1.13
   2-Oxoglutarate + L-glutamine + H+ + NADPH -> 2 L-glutamate(1-) + NADP+  (cytosol)
   Genes: 445972.6.peg.1026 [g332] and (445972.6.peg.3386 [g333] or 445972.6.peg.598 [g334])

Genes: 445972.6.peg.1862, 445972.6.peg.594, 445972.6.peg.600, 445972.6.peg.2668, 0000000.0.peg.1026, 0000000.0.peg.3386, 0000000.0.peg.598, 0000000.0.peg.461, 445972.6.peg.1026, 445972.6.peg.3386, 445972.6.peg.598

Subsystem: Glutamate metabolism